One subsystem of Generated by homology with MetaCyc database (JunGeng/Microbiota-D3), a genome-scale metabolic model of Bacteroides xylanisolvens: 6 reactions and 8 genes.

reaction | equation | compartment | EC | gene rule | PMID
fructose-bisphosphate aldolase;fructose-1,6-bisphosphate aldolase;D-fructose-1,6-bisphosphate D-glyceraldehyde-3-phosphate-lyase (glycerone-phosphate-forming);fructose bisphosphate aldolase;D-fructose 1,6-bisphosphate aldolase | beta-D-fructose 1,6-bisphosphate ⇌ glycerone phosphate + D-glyceraldehyde 3-phosphate | system | 4.1.2.13 | WP_004300825.1 or WP_004308117.1 | -
triose phosphate isomerase;D-glyceraldehyde-3-phosphate aldose-ketose-isomerase;triosephosphate isomerase;triose-phosphate isomerase | D-glyceraldehyde 3-phosphate ⇌ glycerone phosphate | system | 5.3.1.1 | tpiA [WP_004307847.1] | -
2,3-bisphosphoglycerate-independent phosphoglycerate mutase;2,3-bisphosphoglycerate-dependent phosphoglycerate mutase;cofactor-independent phosphoglycerate mutase | 2-phospho-D-glycerate ⇌ 3-phospho-D-glycerate | system | 5.4.2.12 | WP_008024100.1 or WP_118407184.1 | -
enolase;phosphoglycerate enolase;phosphopyruvate hydratase | 2-phospho-D-glycerate ⇌ phosphoenolpyruvate + H2O | system | 4.2.1.11 | WP_141409022.1 | -
pyruvate kinase | ADP + phosphoenolpyruvate + H+ → ATP + pyruvate | system | 2.7.1.40 | WP_004317152.1 | -
phosphohexose isomerase;phosphoglucose isomerase;glucose-6-phosphate isomerase;Glucose-6-phosphate isomerase;glucose 6-phosphate isomerase | D-glucose-6-phosphate ⇌ beta-D-fructofuranose 6-phosphate | system | 5.3.1.9 | WP_004299377.1 | -

Genes: WP_004300825.1, WP_004308117.1, WP_008024100.1, WP_118407184.1, WP_141409022.1, tpiA, WP_004299377.1, WP_004317152.1

Subsystem: glycolysis V (Pyrococcus)